output_orthofinder_from_UTI89 (PaulineGHG/aucomana): Entner-Doudoroff pathway III (semi-phosphorylative)
Organism: an organism or community that the file does not name
5 reactions and 9 genes.

reaction | equation | compartment | EC | gene rule | PMID
2PGADEHYDRAT-RXN: enolase | 2-phospho-D-glycerate ⇌ H2O + phosphoenolpyruvate | cytosol | - | ECIAI1_2887 | -
PEPDEPHOS-RXN: pyruvate kinase II | H+ + phosphoenolpyruvate + ADP → pyruvate + ATP | cytosol | - | (ECIAI1_1927) or (ECIAI1_1728) | -
3PGAREARR-RXN: phosphoglycerate mutase 1 | 2-phospho-D-glycerate ⇌ 3-phospho-D-glycerate | cytosol | - | (ECIAI1_0723) or (ECIAI1_3785) | -
DEOXYGLUCONOKIN-RXN: hypothetical sugar kinase YdjH | 2-dehydro-3-deoxy-D-gluconate + ATP → H+ + 2-dehydro-3-deoxy-D-gluconate 6-phosphate + ADP | cytosol | - | (ECIAI1_1835) or (ECIAI1_3677) | -
KDPGALDOL-RXN: 2-keto-3-deoxygluconate 6-phosphate aldolase | 2-dehydro-3-deoxy-D-gluconate 6-phosphate → pyruvate + D-glyceraldehyde 3-phosphate | cytosol | - | (ECIAI1_1923) or (ECIAI1_3871) | -

Genes: ECIAI1_2887, ECIAI1_0723, ECIAI1_3785, ECIAI1_1835, ECIAI1_3677, ECIAI1_1923, ECIAI1_3871, ECIAI1_1927, ECIAI1_1728